De Novo Triacylglycerol Biosynthesis TG(i-22:0/a-13:0/i-19:0) (PW150703)

Organism: Mus musculus
Category: Metabolic
Propagated by homology from PW042885

Description:
A triglyceride (TG, triacylglycerol, TAG, or triacylglyceride) is an ester derived from glycerol and three fatty acids. Triglycerides are the main constituents of body fat in humans and other animals, as well as vegetable fat. They are also present in the blood to enable the bidirectional transference of adipose fat and blood glucose from the liver, and are a major component of human skin oils. (Wikipedia) De novo biosynthesis of triglycerides is also known as the phosphatidic acid pathway, and it is mainly associated with the liver and adipose tissue. All membrane-localized enzymes are coloured dark green in the image. First, dihydroxyacetone phosphate (or glycerone phosphate) from glycolysis is used by the cytosolic enzyme glycerol-3-phosphate dehydrogenase [NAD(+)] to synthesize sn-glycerol 3-phosphate. Second, the mitochondrial outer membrane enzyme glycerol-3-phosphate acyltransferase esterifies an acyl-group to the sn-1 position of sn-glycerol 3-phosphate to form 1-acyl-sn-glycerol 3-phosphate (lysophosphatidic acid or LPA). The next three steps are localized to the endoplasmic reticulum membrane. The enzyme 1-acyl-sn-glycerol-3-phosphate acyltransferase converts LPA into phosphatidic acid (1,2-diacyl-sn-glycerol 3-phosphate) by esterifying an acyl-group to the sn-2 position of the glycerol backbone. Next, magnesium-dependent phosphatidate phosphatase catalyzes the conversion of phosphatidic acid into diacylglycerol. Last, the enzyme diacylglycerol O-acyltransferase synthesizes triacylglycerol from diacylglycerol and a fatty acyl-CoA.

Proteins:
Glycerol-3-phosphate dehydrogenase [NAD(+)], cytoplasmic (Gpd1, P13707)

Metabolites:
Anteisotridecanoyl-CoA; Coenzyme A; DG(i-22:0/a-13:0/0:0); Dihydroxyacetone phosphate; Glycerol 3-phosphate; Hydrogen Ion; Isodocosanoyl-CoA; Isononadecanoyl-CoA; LysoPA(i-22:0/0:0); NAD; NADH; PA(i-22:0/a-13:0); Phosphate; TG(i-22:0/a-13:0/i-19:0); Water

Reactions among these elements:
1. Dihydroxyacetone phosphate + NADH => Glycerol 3-phosphate + NAD; catalyst: Glycerol-3-phosphate dehydrogenase [NAD(+)], cytoplasmic (Gpd1)
2. Isodocosanoyl-CoA + Glycerol 3-phosphate => Coenzyme A + LysoPA(i-22:0/0:0); catalyst: Glycerol-3-phosphate acyltransferase (Gpam)
3. LysoPA(i-22:0/0:0) + Anteisotridecanoyl-CoA => Coenzyme A + PA(i-22:0/a-13:0); catalyst: 1-Acyl-sn-glycerol-3-phosphate acyltransferase (Agpat2)
4. PA(i-22:0/a-13:0) + Water => DG(i-22:0/a-13:0/0:0) + Phosphate; catalyst: Phosphatidate phosphatase (Lpin1)
5. DG(i-22:0/a-13:0/0:0) + Isononadecanoyl-CoA => TG(i-22:0/a-13:0/i-19:0) + Coenzyme A; catalyst: Diacylglycerol O-acyltransferase